Alternate Carbon Metabolism in Lactobacillus gastricus DSM 16045
Subsystem of EMBL GEMs Lactobacillus gastricus DSM 16045, a genome-scale metabolic model of Lactobacillus gastricus DSM 16045. It holds 58 reactions and 40 genes.
The model file names no subsystems; reactions are grouped by the subsystem or pathway that their identifiers have in BiGG, VMH, KEGG or MetaCyc, so a group may be only a fragment of its pathway.

1. 5-dehydro-D-gluconate reductase, EC 1.1.1.69
   5-Dehydro-D-gluconate + H+ + NADPH <=> D-Gluconate + NADP+  (cytosol)
   Genes: WP_056936607.1

2. Gluconokinase, EC 2.7.1.12
   ATP + D-Gluconate => 6-Phospho-D-gluconate + ADP + H+  (cytosol)
   Genes: WP_056937160.1

3. Arbutin 6-phosphate glucohydrolase, EC 3.2.1.86
   Arbutin 6-phosphate + H2O => D-Glucose 6-phosphate + Hydroquinone  (cytosol)
   Genes: WP_056936695.1

4. Phosphoglucomutase, EC 5.4.2.5
   D-Glucose 1-phosphate <=> D-Glucose 6-phosphate  (cytosol)
   Genes: WP_056937425.1

5. Alpha,alpha-trehalose-phosphate synthase (UDP-forming), EC 2.4.1.15
   D-Glucose 6-phosphate + UDPglucose => H+ + Alpha,alpha'-Trehalose 6-phosphate + UDP  (cytosol)

6. Trehalose-6-phosphate hydrolase, EC 3.2.1.93
   H2O + Alpha,alpha'-Trehalose 6-phosphate => D-Glucose 6-phosphate + D-Glucose  (cytosol)
   Genes: WP_056936940.1 or WP_056937485.1

7. Adenosine hydrolase, EC 3.2.2.8
   Adenosine + H2O => Adenine + D-Ribose  (cytosol)
   Genes: WP_056937382.1

8. Ribokinase, EC 2.7.1.15
   ATP + D-Ribose => ADP + H+ + Alpha-D-Ribose 5-phosphate  (cytosol)
   Genes: WP_056936750.1

9. Phosphopentomutase, EC 5.4.2, 5.4.2.2, 5.4.2.7
   Alpha-D-Ribose 1-phosphate <=> Alpha-D-Ribose 5-phosphate  (cytosol)
   Genes: WP_056937474.1

10. Ribose 5-phosphate phosphatase
   H2O + Alpha-D-Ribose 5-phosphate => Phosphate + D-Ribose  (cytosol)
   Genes: WP_056936755.1

11. N-acetyl-D-mannosamine kinase, EC 2.7.1.60
   N-Acetyl-D-mannosamine + ATP => N-Acetyl-D-mannosamine 6-phosphate + ADP + H+  (cytosol)
   Genes: WP_056936578.1 or WP_056936698.1

12. N-acetylmannosamine 6-phosphate epimerase, EC 5.1.3.9
   N-Acetyl-D-mannosamine 6-phosphate <=> N-Acetyl-D-glucosamine 6-phosphate  (cytosol)

13. N-acetylglucosamine-6-phosphate deacetylase, EC 3.5.1.25
   N-Acetyl-D-glucosamine 6-phosphate + H2O => Acetate + D-Glucosamine 6-phosphate  (cytosol)
   Genes: WP_056937755.1

14. L-fucose isomerase, EC 5.3.1.3
   D Arabinose <=> D-Ribulose  (cytosol)
   Genes: WP_056936671.1

15. 6-phospho-beta-glucosidase
   H2O + 6pgg c => D-Glucose 6-phosphate + D-Glucose  (cytosol)
   Genes: WP_056936695.1

16. Butyraldehyde:ferredoxin oxidoreductase
   Butanal + H2O + Ferredoxin (oxidized form 4:2) <=> Butyrate (n-C4:0) + 3 H+ + Ferredoxin (reduced form 4:2)  (cytosol)

17. Cytidine hydrolase, EC 3.2.2.8
   Cytidine + H2O => Cytosine + D-Ribose  (cytosol)
   Genes: WP_056936733.1 or WP_056937382.1

18. Deoxyribokinase, EC 2.7.1.15
   ATP + Deoxyribose => 2-Deoxy-D-ribose 5-phosphate + ADP + H+  (cytosol)
   Genes: WP_056936750.1

19. Deoxyribose-phosphate aldolase, EC 4.1.2.4
   2-Deoxy-D-ribose 5-phosphate => Acetaldehyde + Glyceraldehyde 3-phosphate  (cytosol)
   Genes: WP_056937473.1

20. Aldehyde dehydrogenase (acetaldehyde, NADP), EC 1.2.1.5
   Acetaldehyde + H2O + NADP+ => Acetate + 2 H+ + NADPH  (cytosol)

21. Phosphopentomutase 2 (deoxyribose), EC 5.4.2.7
   2-Deoxy-D-ribose 1-phosphate <=> 2-Deoxy-D-ribose 5-phosphate  (cytosol)
   Genes: WP_056937474.1

22. Beta-fructofuranosidase, EC 3.2.1.26
   H2O + Sucrose 6-phosphate => D-Fructose + D-Glucose 6-phosphate  (cytosol)
   Genes: WP_056937733.1 or WP_056937756.1

23. Hexokinase (D-fructose:ATP), EC 2.7.1.4
   ATP + D-Fructose => ADP + D-Fructose 6-phosphate + H+  (cytosol)
   Genes: WP_056937437.1

24. D-fructose 6-phosphate phosphatase
   D-Fructose 6-phosphate + H2O => D-Fructose + Phosphate  (cytosol)
   Genes: WP_056936755.1

25. Mannose-6-phosphate isomerase, EC 5.3.1.8
   D-Mannose 6-phosphate <=> D-Fructose 6-phosphate  (cytosol)
   Genes: WP_056937616.1

26. Aldose-1-epimerase, EC 5.1.3.3
   Beta D-Galactose => D-Galactose  (periplasm)
   Genes: WP_056936604.1 or WP_056936709.1

27. A-galactosidase (melibiose), EC 3.2.1.22
   H2O + Melibiose => D-Galactose + D-Glucose  (cytosol)
   Genes: WP_056936540.1 or WP_056937821.1

28. Galactokinase, EC 2.7.1.6
   ATP + D-Galactose <=> ADP + Alpha-D-Galactose 1-phosphate + H+  (cytosol)
   Genes: WP_056937817.1

29. UDPglucose--hexose-1-phosphate uridylyltransferase, EC 2.7.7.12
   Alpha-D-Galactose 1-phosphate + UDPglucose <=> D-Glucose 1-phosphate + UDPgalactose  (cytosol)

30. Maltodextrin phosphorylase (maltopentaose), EC 2.4.1.1
   Maltopentaose + Phosphate <=> D-Glucose 1-phosphate + Maltotetraose  (cytosol)
   Genes: WP_056936544.1

31. Maltodextrin phosphorylase (maltohexaose), EC 2.4.1.1
   Maltohexaose + Phosphate <=> D-Glucose 1-phosphate + Maltopentaose  (cytosol)
   Genes: WP_056936544.1

32. Maltodextrin phosphorylase (maltoheptaose), EC 2.4.1.1
   Maltoheptaose + Phosphate <=> D-Glucose 1-phosphate + Maltohexaose  (cytosol)
   Genes: WP_056936544.1

33. Maltodextrin glucosidase (maltohexaose), EC 3.2.1.20
   H2O + Maltohexaose => D-Glucose + Maltopentaose  (cytosol)
   Genes: WP_056936540.1 or WP_056936940.1

34. Maltodextrin glucosidase (maltopentaose), EC 3.2.1.74
   H2O + Maltopentaose => D-Glucose + Maltotetraose  (cytosol)
   Genes: WP_056936540.1 or WP_056936940.1

35. Maltodextrin glucosidase (maltotetraose)
   H2O + Maltotetraose => D-Glucose + Maltotriose  (cytosol)
   Genes: WP_056936540.1 or WP_056936940.1

36. Maltodextrin glucosidase (maltotriose), EC 3.2.1.20
   H2O + Maltotriose => D-Glucose + Maltose  (cytosol)
   Genes: WP_056936540.1 or WP_056936940.1

37. UDPglucose 4-epimerase, EC 5.1.3.2
   UDPglucose <=> UDPgalactose  (cytosol)
   Genes: WP_056936554.1

38. 3-hydroxyadipyl-CoA dehydrogenase (NAD+), EC 1.1.1.35
   (3S)-3-Hydroxyadipyl-CoA + NAD+ <=> H+ + NADH + 3-Oxoadipyl-CoA  (cytosol)

39. B-galactosidase, EC 3.2.1.23
   H2O + Lactose => D-Galactose + D-Glucose  (cytosol)
   Genes: WP_056937715.1

40. Lactaldehyde dehydrogenase, EC 1.2.1.22
   H2O + L-Lactaldehyde + NAD+ => 2 H+ + L-Lactate + NADH  (cytosol)

41. Maltodextrin glucosidase (maltoheptaose), EC 3.2.1.20
   H2O + Maltoheptaose => D-Glucose + Maltohexaose  (cytosol)
   Genes: WP_056936540.1 or WP_056936940.1

42. 2-oxopent-4-enoate hydratase, EC 4.2.1.80
   H2O + 2-Oxopent-4-enoate => 4-Hydroxy-2-oxopentanoate  (cytosol)
   Genes: WP_056937293.1

43. 4-hydroxy-2-oxopentanoate aldolase, EC 4.1.3.39
   4-Hydroxy-2-oxopentanoate => Acetaldehyde + Pyruvate  (cytosol)

44. Phosphoglycolate phosphatase, EC 3.1.3.18
   2-Phosphoglycolate + H2O => Glycolate + Phosphate  (cytosol)
   Genes: WP_056936720.1

45. Phosphomannomutase, EC 5.4.2.8
   D-Mannose 1-phosphate <=> D-Mannose 6-phosphate  (cytosol)
   Genes: WP_056936584.1

46. Mannose 6-phosphate phosphatase
   H2O + D-Mannose 6-phosphate => D-Mannose + Phosphate  (cytosol)
   Genes: WP_056936755.1 or WP_056937935.1

47. Hexokinase (D-mannose:ATP), EC 2.7.1.7
   ATP + D-Mannose => ADP + H+ + D-Mannose 6-phosphate  (cytosol)

48. Sucrose hydrolyzing enzyme, EC 3.2.1.48
   H2O + Sucrose => D-Fructose + D-Glucose  (cytosol)
   Genes: WP_056936940.1 or WP_056937733.1 or WP_056937756.1

49. Uridine hydrolase, EC 3.2.2.3
   H2O + Uridine => D-Ribose + Uracil  (cytosol)
   Genes: WP_056936733.1 or WP_056937382.1

50. Acetate-CoA ligase (ADP-forming), EC 6.2.1.13
   ATP + CoA + Propionate (n-C3:0) => ADP + Phosphate + Propanoyl-CoA  (cytosol)

51. Phosphate acetyltransferase, EC 2.3.1.8
   Phosphate + Propanoyl-CoA => CoA + Propanoyl phosphate  (cytosol)
   Genes: WP_056937418.1

52. Propionate kinase, EC 2.7.2.15
   ADP + Propanoyl phosphate <=> ATP + Propionate (n-C3:0)  (cytosol)
   Genes: WP_056937937.1

53. Formyl-CoA Transferase, EC 2.8.3.16
   Formyl-CoA + Oxalate <=> Formate + Oxalyl-CoA  (cytosol)
   Genes: WP_056937091.1

54. Oxalyl-CoA decarboxylase, EC 4.1.1.8
   H+ + Oxalyl-CoA => CO2 + Formyl-CoA  (cytosol)
   Genes: WP_056937961.1

55. Glycerol-3-phosphate dehydrogenase (NADP), EC 1.1.1.94
   Glycerol 3-phosphate + NADP+ <=> Dihydroxyacetone phosphate + H+ + NADPH  (cytosol)
   Genes: WP_056936580.1

56. Glycerol-3-phosphatase, EC 3.1.3.21
   Glycerol 3-phosphate + H2O => Glycerol + Phosphate  (cytosol)
   Genes: WP_056936755.1

57. Glycerol dehydrogenase, EC 1.1.1.6
   Glycerol + NAD+ => Dihydroxyacetone + H+ + NADH  (cytosol)
   Genes: WP_056937696.1 or WP_056938003.1

58. Glycerol kinase, EC 2.7.1.30
   ATP + Glycerol => ADP + Glycerol 3-phosphate + H+  (cytosol)
   Genes: WP_056937271.1

Genes: WP_056936607.1, WP_056936695.1, WP_056937382.1, WP_056937755.1, WP_056936578.1, WP_056936698.1, WP_056936671.1, WP_056936733.1, WP_056936750.1, WP_056937473.1, WP_056936755.1, WP_056937733.1, WP_056937756.1, WP_056937091.1, WP_056936580.1, WP_056937817.1, WP_056936604.1, WP_056936709.1, WP_056936540.1, WP_056937821.1, WP_056937696.1, WP_056938003.1, WP_056937271.1, WP_056937160.1, WP_056937437.1, WP_056937715.1, WP_056937616.1, WP_056936940.1, WP_056936544.1, WP_056937935.1, WP_056937293.1, WP_056937961.1, WP_056936720.1, WP_056937425.1, WP_056936584.1, WP_056937937.1, WP_056937474.1, WP_056937418.1, WP_056937485.1, WP_056936554.1